One subsystem of halo_metacycmodel_60 (Halo-GEM), a genome-scale metabolic model of an organism that the file does not name: 3 reactions and 2 genes.

reaction | equation | compartment | EC | gene rule | PMID
pyridoxine 5'-phosphate oxidase II;pyridoxine-5'-phosphate oxidase | oxygen + pyridoxine 5'-phosphate -> hydrogen peroxide + pyridoxal 5'-phosphate | system | 1.4.3.5 | g3844 | -
pyridoxal 5'-phosphate phosphatase;pyridoxal phosphatase;pyridoxal phosphate phosphatase | pyridoxal 5'-phosphate + H2O -> pyridoxal + phosphate | system | 3.1.3.74 | g3048 | -
pyridoxamine 5'-phosphate oxidase;pyridoxine-5'-phosphate oxidase;pyridoxiamine 5'- phosphate oxidase | oxygen + pyridoxamine 5'-phosphate + H2O -> ammonium + hydrogen peroxide + pyridoxal 5'-phosphate | system | 1.4.3.5 | g3844 | -

Subsystem: pyridoxal 5'-phosphate salvage II (plants)